Mada106 (Talon-Jost/SynCom): 2-nitrotoluene degradation
Organism: an organism or community that the file does not name
6 reactions.

1. Catechol:oxygen 2,3-oxidoreductase(decyclizing) (rxn00587_c0), EC 1.13.11.2
   O2 + Catechol -> H+ + 2-Hydroxymuconic semialdehyde  (cytosol)

2. 3-Methylcatechol:oxygen 2,3-oxidoreductase(decyclizing) (rxn02861_c0), EC 1.13.11.2
   O2 + 3-Methylcatechol -> H+ + 2-Hydroxy-6-oxo-hept-2,4-dienoate  (cytosol)

3. 4-Methylcatechol:oxygen 2,3-oxidoreductase(decyclizing) (rxn03607_c0), EC 1.13.11.2
   O2 + 4-Methylcatechol -> H+ + 2-Hydroxy-5-methyl-cis,cis-muconic semialdehyde  (cytosol)

4. rxn03704 (rxn03704_c0), EC 1.13.11.2
   O2 + 3-Vinylcatechol -> H+ + 2-Hydroxy-6-oxoocta-2,4,7-trienoate  (cytosol)

5. rxn03706 (rxn03706_c0), EC 1.13.11.2
   O2 + 4-Chlorocatechol -> H+ + 5-Chloro-2-hydroxymuconic semialdehyde  (cytosol)

6. 2,3-dihydroxybenzenesulfonate 2,3-dioxygenase (rxn07602_c0), EC 1.13.11.2
   H2O + O2 + 3-Sulfocatechol -> 2 H+ + Sulfite + 2-Hydroxymuconate  (cytosol)